Porphyrin and chlorophyll metabolism in Arachnia propionica
Subsystem of 1750.7 (emmamglass/ProbioticsAndWomensHealth), a genome-scale metabolic model of Arachnia propionica. It holds 47 reactions and 61 genes.
The model file names no subsystems; reactions are grouped by the subsystem or pathway that their identifiers have in BiGG, VMH, KEGG or MetaCyc, so a group may be only a fragment of its pathway.
The model names genes by KEGG entries, such as ppc:HMPREF9154_0396. These are probably homologs, not this organism's own genes.

reaction | equation | compartment | EC | gene rule | PMID
rxn03513_c: S-Adenosyl-L-methionine:precorrin-3B C17-methyltransferase | Precorrin 3B + S-Adenosyl-L-methionine <-> Precorrin 4 + S-Adenosyl-homocysteine + 2 H+ | cytosol | 2.1.1.131 | ppc:HMPREF9154_0396 | -
rxn04047_c: precorrin-3B C17-methyltransferase | Cobalt-precorrin 3 + S-Adenosyl-L-methionine <-> Cobalt-precorrin 4 + S-Adenosyl-homocysteine + H+ | cytosol | 2.1.1.131 | ppc:HMPREF9154_0396 | -
rxn07587_c: S-Adenosyl-L-Methionine:Cobalt-Precorrin-5B (C1)-Methyltransferase | S-Adenosyl-L-methionine + Cobalt-precorrin 5B <-> Cobalt-precorrin 6 + S-Adenosyl-homocysteine + H+ | cytosol | 2.1.1.195 | fpr:FP2_02770 or fpa:FPR_29210 or pth:PTH_0951 or ppc:HMPREF9154_0401 or fpra:CG447_11805 | -
rxn03491_c: S-Adenosyl-L-Methionine:1-Precorrin-6Y C5,15-Methyltransferase (C-12-Decarboxylating) | Precorrin 6B + 2 S-Adenosyl-L-methionine <-> Precorrin 8 + CO2 + 2 S-Adenosyl-homocysteine + 2 H+ | cytosol | 2.1.1.132 | strd:NI25_31395 or ppc:HMPREF9154_1253 | -
rxn02775_c: S-Adenosyl-L-methionine:precorrin-4 C20-methyltransferase | Precorrin 2 + S-Adenosyl-L-methionine <-> Precorrin 3A + S-Adenosyl-homocysteine + H+ | cytosol | 2.1.1.130 | ppc:HMPREF9154_0398 | -
rxn14270_c: S-adenosyl-L-methionine:cobalt-factor-II C20-methyltransferase | S-Adenosyl-L-methionine + Cobalt-precorrin 2 <-> Cobalt-factor III + S-Adenosyl-homocysteine + H+ | cytosol | 2.1.1.151 | ppc:HMPREF9154_0398 | -
rxn03534_c: Precorrin 5 <=> Precorrin 6X | Precorrin 5 + H2O + S-Adenosyl-L-methionine <-> Precorrin 6A + S-Adenosyl-homocysteine + Acetate + 2 H+ | cytosol | 2.1.1.152 | ica:Intca_0163 | -
rxn35413_c: Uroporphyrinogen Methyltransferase | 2 S-Adenosyl-L-methionine + UroporphyrinogenIII <-> 2 S-Adenosyl-homocysteine + H+ + Precorrin 2 | cytosol | 2.1.1.107 | ppc:HMPREF9154_0442 or ppc:HMPREF9154_1257 or nfr:ERS450000_05837 | -
rxn03514_c: S-adenosyl-L-methionine:precorrin-4 C11 methyltransferase | S-Adenosyl-L-methionine + Precorrin 4 <-> Precorrin 5 + S-Adenosyl-homocysteine + H+ | cytosol | 2.1.1.133 | ppc:HMPREF9154_0397 | -
rxn30072_c: Precorrin-4 C11-Methyltransferase | S-Adenosyl-L-methionine + Cobalt-precorrin 4 <-> S-Adenosyl-homocysteine + Cobalt-precorrin 5 | cytosol | 2.1.1.133 | ppc:HMPREF9154_0397 | -
rxn30256_c: Cobalt-Precorrin5A Hydrolase | Cobalt-precorrin 5 + H2O <-> Cobalt-precorrin 5B + H+ + Acetaldehyde | cytosol | 3.7.1.12 | ppc:HMPREF9154_0396 | -
rxn02774_c: S-Adenosyl-L-methionine:uroporphyrin-III C-methyltransferase | NAD + Precorrin 2 <-> NADH + 2 H+ + Sirohydrochlorin | cytosol | 1.3.1.76 | nfr:ERS450000_05837 | -
rxn37661_c: Anaerobic Cobalt Chelatase | Co2+ + Sirohydrochlorin <-> Cobalt-precorrin 2 + 2 H+ | cytosol | 4.99.1.3 | srj:SRO_5604 or paus:NCTC13651_00951 or kal:KALB_1452 | -
rxn28987_c: Sirohydrochlorin Ferrochelatase | Sirohydrochlorin + Fe2+ <-> Siroheme + 2 H+ | cytosol | 4.99.1.4 | nfr:ERS450000_05837 | -
rxn03492_c: precorrin-6Y:NADP+ oxidoreductase | NADP + Precorrin 6B <-> Precorrin 6A + NADPH + H+ | cytosol | 1.3.1.54 | ppc:HMPREF9154_1259 | -
rxn03512_c: Precorrin 8X 11,12-methylmutase | 3 H+ + Precorrin 8 <-> Hydrogenobyrinate | cytosol | 5.4.1.2, 5.4.99.61 | ppc:HMPREF9154_1241 or ppc:HMPREF9154_0400 or nos:Nos7107_0489 | -
rxn06887_c: rxn06887 | Hydrogenobyrinate + 2 H2O + 2 ATP + 2 L-Glutamine <-> Hydrogenobyrinate diamide + 2 ADP + 2 Phosphate + 2 L-Glutamate + 2 H+ | cytosol | 6.3.5.9 | ppc:HMPREF9154_1256 | -
rxn03540_c: adenosylcobyric acid synthase (glutamine-hydrolysing) | Adenosyl cobyrinate diamide + 4 H2O + 4 ATP + 4 L-Glutamine <-> Adenosylcobyric acid + 4 ADP + 4 Phosphate + 4 L-Glutamate + 4 H+ | cytosol | 6.3.5.10 | dor:Desor_2793 or ppc:HMPREF9154_1122 | -
rxn06979_c: Cobyrinate:L-Glutamine Amido-Ligase (Adp-Forming) | Cobyrinate + 2 H2O + 2 ATP + 2 L-Glutamine <-> Cob(II)yrinate diamide + 2 ADP + 2 Phosphate + 2 L-Glutamate + 2 H+ | cytosol | 6.3.5.11 | ppc:HMPREF9154_1256 | -
rxn10476_c: Hydrogenobyrinic-Acid-A,C-Diamide:Cobalt Cobalt-Ligase (Adp-Forming) | H2O + ATP + Co2+ + Hydrogenobyrinate diamide <-> ADP + Phosphate + 5 H+ + Cob(II)yrinate diamide | cytosol | 6.6.1.2 | ppc:HMPREF9154_2920 or brad:BF49_4990 | -
rxn24142_c: Adenosylcobinamide-Phosphate Synthase | (R)-1-Aminopropan-2-yl phosphate + ATP + Adenosylcobyric acid <-> ADP + Phosphate + H+ + Adenosyl cobinamide phosphate | cytosol | 6.3.1.10 | ppc:HMPREF9154_1121 | -
rxn04413_c: rxn04413 | Adenosyl cobinamide + GTP <-> Adenosyl cobinamide phosphate + GDP + H+ | cytosol | 2.7.1.156 | ppc:HMPREF9154_1119 | -
rxn03537_c: Adenosyl cobinamide phosphate guanyltransferase | GTP + Adenosyl cobinamide phosphate <-> Adenosylcobinamide-GDP + PPi | cytosol | 2.7.7.62 | ppc:HMPREF9154_1119 | -
rxn19322_c: Cobs | alpha-Ribazole + Adenosylcobinamide-GDP <-> H+ + GMP + Calomide | cytosol | 2.7.8.26 | ppc:HMPREF9154_1120 | -
rxn08194_c: Atp:Cob(I)Alamin Co-Beta-Adenosyltransferase | Cbl + ATP <-> Calomide + Triphosphate | cytosol | 2.5.1.17 | ppc:HMPREF9154_1424 or ppc:HMPREF9154_1255 or tto:Thethe_02117 | -
rxn05029_c: ATP:cobinamide Cobeta-adenosyltransferase | Cobinamide + ATP <-> Triphosphate + Adenosyl cobinamide | cytosol | 2.5.1.17 | ppc:HMPREF9154_1424 or ppc:HMPREF9154_1255 or tto:Thethe_02117 | -
rxn03535_c: ATP:cob(I)yrinic acid-a,c-diamide Cobeta-adenosyltransferase | Cob(I)yrinate diamide + ATP <-> Adenosyl cobyrinate diamide + Triphosphate | cytosol | 2.5.1.17 | ppc:HMPREF9154_1424 or ppc:HMPREF9154_1255 or tto:Thethe_02117 | -
rxn03536_c: Adenosyl cobinamide kinase | Adenosyl cobinamide + ATP <-> Adenosyl cobinamide phosphate + ADP + H+ | cytosol | 2.7.1.156 | ppc:HMPREF9154_1119 | -
rxn05054_c: adenosylcobyric acid:(R)-1-aminopropan-2-ol ligase (ADP-forming) | 1-Aminopropan-2-ol + ATP + Adenosylcobyric acid <-> ADP + Phosphate + H+ + Adenosyl cobinamide | cytosol | 6.3.1.10 | ppc:HMPREF9154_1121 | -
rxn04050_c: precorrin-6A reductase | NADPH + 2 H+ + Cobalt-precorrin 6 <-> Cobalt-precorrin 6B + NADP | cytosol | 1.3.1.54 | ppc:HMPREF9154_1259 | -
rxn38136_c: (S)-4-Amino-5-oxopentanoate 4,5-aminomutase | L-Glutamate1-semialdehyde <-> 5-Aminolevulinate | cytosol | 5.4.3.8 | ckp:ckrop_1905 or tpr:Tpau_0071 or ppc:HMPREF9154_1797 | -
rxn28081_c: 5-Aminolevulinate hydro-lyase(adding 5-aminolevulinate and | 2 5-Aminolevulinate -> 2 H2O + H+ + Porphobilinogen | cytosol | 4.2.1.24 | ppc:HMPREF9154_1798 | -
rxn30743_c: (4-[2-carboxyethyl]-3-[carboxymethyl]pyrrol-2-yl)methyltransferase (hydrolysing) | 4 Porphobilinogen + H2O -> Hydroxymethylbilane + 4 NH3 | cytosol | 2.5.1.61, 4.3.1.8 | ppc:HMPREF9154_1805 or ppc:HMPREF9154_1799 | -
rxn31104_c: Hydroxymethylbilane hydro-lyase(cyclizing) | Hydroxymethylbilane <-> H2O + UroporphyrinogenIII | cytosol | 4.2.1.75 | ppc:HMPREF9154_0442 | -
rxn27432_c: Uroporphyrinogen Iii Decarboxylase | UroporphyrinogenIII + 4 H+ -> CoproporphyrinogenIII + 4 CO2 | cytosol | 4.1.1.37 | ppc:HMPREF9154_1801 or ppc:HMPREF9154_0837 | -
rxn32318_c: Coproporphyrinogen-Iii:S-Adenosyl-L-Methionine Oxidoreductase(Decarboxylating) | 2 S-Adenosyl-L-methionine + CoproporphyrinogenIII <-> 2 CO2 + 2 L-Methionine + ProtoporphyrinogenIX + 2 5'-Deoxyadenosine | cytosol | 1.3.98.3, 1.3.99.22 | sti:Sthe_2394 | -
rxn31241_c: Protoporphyrinogen Oxidase (Ppox) | 2 ProtoporphyrinogenIX + 3 O2 <-> 6 H2O + 2 Protoporphyrin | cytosol | 1.3.3.4 | actt:DDD63_01755 or ppc:HMPREF9154_1800 | -
rxn30378_c: FCLT | Protoporphyrin + Fe2+ <-> Heme + 2 H+ | cytosol | 4.99.1.1 | amy:ADJ76_01665 or ppc:HMPREF9154_1803 | -
rxn38539_c: Magnesium-protoporphyrin IX chelatase | Mg + H2O + ATP + Protoporphyrin <-> Mg-protoporphyrin IX + ADP + Phosphate + 3 H+ | cytosol | 6.6.1.1 | ppc:HMPREF9154_2918 or nml:Namu_0159 or erz:ER308_09810 or paut:Pdca_14000 or ppc:HMPREF9154_2917 or mka:MK0192 | -
rxn16331_c: protoporphyrinogen IX:menaquinone oxidoreductase | ProtoporphyrinogenIX + 3 mql7 <-> Protoporphyrin + 3 Menaquinol | cytosol | 1.3.5.3 | ppc:HMPREF9154_0042 | -
rxn38087_c: CobT | Dimethylbenzimidazole + Nicotinate ribonucleotide <-> alpha-Ribazole 5'-phosphate + H+ + Niacin | cytosol | 2.4.2.21 | bpl:BURPS1106A_1037 or acij:JS278_02436 or bpsa:BBU_1201 | -
rxn03150_c: alpha-ribazole 5-phosphate phosphatase | H2O + alpha-Ribazole 5'-phosphate -> alpha-Ribazole + Phosphate | cytosol | 3.1.3.73 | tpr:Tpau_2710 or mick:B1A86_00004680 or ppc:HMPREF9154_0578 | -
rxn04705_c: chlorophyllide-a:NADP+ oxidoreductase | Divinylprotochlorophyllide + NADPH + H+ <-> Protochlorophyllide + NADP | cytosol | 1.3.1.75 | roh:FIU89_16900 or mtea:DK419_14570 | -
rxn28310_c: 4VCR | Chlorophyllide + NADP <-> Divinyl chlorophyllide a + NADPH + H+ | cytosol | 1.3.1.75 | roh:FIU89_16900 or mtea:DK419_14570 | -
rxn35415_c: RXN-10642 | UroporphyrinogenI + 4 H+ -> CoproporphyrinogenI + 4 CO2 | cytosol | 4.1.1.37 | ppc:HMPREF9154_1801 or ppc:HMPREF9154_0837 | -
rxn04052_c: precorrin-8X methylmutase | Cobalt-precorrin 8 <-> H+ + Cobyrinate | cytosol | 5.4.1.2, 5.4.99.60 | ppc:HMPREF9154_1241 or ppc:HMPREF9154_0400 or nos:Nos7107_0489 | -
rxn31826_c: Ferroxidase, Iron Ii:Oxygen Oxidoreductase | O2 + 4 H+ + 4 Fe2+ <-> 4 fe3 + 2 H2O | cytosol | 1.16.3.1 | psea:WY02_16845 | -

Genes: amy:ADJ76_01665, ppc:HMPREF9154_1803, srj:SRO_5604, paus:NCTC13651_00951, kal:KALB_1452, ppc:HMPREF9154_2918, nml:Namu_0159, erz:ER308_09810, paut:Pdca_14000, ppc:HMPREF9154_2917, mka:MK0192, ppc:HMPREF9154_0396, ppc:HMPREF9154_1805, ppc:HMPREF9154_1799, ckp:ckrop_1905, tpr:Tpau_0071, ppc:HMPREF9154_1797, bpl:BURPS1106A_1037, acij:JS278_02436, bpsa:BBU_1201, tpr:Tpau_2710, mick:B1A86_00004680, ppc:HMPREF9154_0578, ppc:HMPREF9154_1119, fpr:FP2_02770, fpa:FPR_29210, pth:PTH_0951, ppc:HMPREF9154_0401, fpra:CG447_11805, dor:Desor_2793, ppc:HMPREF9154_1122, actt:DDD63_01755, ppc:HMPREF9154_1800, strd:NI25_31395, ppc:HMPREF9154_1253, ppc:HMPREF9154_0398, ppc:HMPREF9154_1256, ppc:HMPREF9154_1121, ica:Intca_0163, roh:FIU89_16900, mtea:DK419_14570, ppc:HMPREF9154_1801, ppc:HMPREF9154_0837, ppc:HMPREF9154_1424, ppc:HMPREF9154_1255, tto:Thethe_02117, sti:Sthe_2394, ppc:HMPREF9154_0442, ppc:HMPREF9154_1257, nfr:ERS450000_05837, ppc:HMPREF9154_2920, brad:BF49_4990, ppc:HMPREF9154_1120, ppc:HMPREF9154_1798, ppc:HMPREF9154_1241, ppc:HMPREF9154_0400, nos:Nos7107_0489, ppc:HMPREF9154_0397, ppc:HMPREF9154_1259, psea:WY02_16845, ppc:HMPREF9154_0042